Path2Models BMID000000141337: genome-scale metabolic model of Chloroherpeton thalassium (strain ATCC 35110 / GB-78)
Generated automatically from KEGG and MetaCyc with the SuBliMinaL Toolbox for the Path2Models project (PMID 24180668). The file also holds 1442 placeholder transport steps without genes, one for each metabolite, which are not listed.

The model has 1456 reactions, 2821 metabolites and 1188 genes. Metabolites by compartment: intracellular 1394, extracellular 1394, biomass 33.
The model assigns no subsystems; reactions are grouped by the KEGG pathway of their KEGG reaction, so a group may be only a fragment of its pathway. Arrows are two-way because the pipeline did not curate directions.

Subsystems (reactions, genes):
- Reactions with no subsystem: 569, 398
- Purine metabolism: 83, 91
- Porphyrin and chlorophyll metabolism: 66, 96
- Pyrimidine metabolism: 61, 68
- Pyruvate metabolism: 43, 59
- Fatty acid biosynthesis: 43, 16
- Arginine and proline metabolism: 38, 51
- Glycolysis / Gluconeogenesis: 37, 46
- Carbon fixation pathways in prokaryotes: 29, 56
- Phenylalanine, tyrosine and tryptophan biosynthesis: 29, 39
- Alanine, aspartate and glutamate metabolism: 28, 47
- Carotenoid biosynthesis: 28, 11
- Cysteine and methionine metabolism: 27, 30
- Amino sugar and nucleotide sugar metabolism: 26, 35
- Citrate cycle (TCA cycle): 26, 37
- Glycine, serine and threonine metabolism: 25, 38
- Aminoacyl-tRNA biosynthesis: 25, 46
- Valine, leucine and isoleucine biosynthesis: 24, 18
- Folate biosynthesis: 24, 24
- One carbon pool by folate: 22, 18
- Methane metabolism: 21, 41
- Carbon fixation in photosynthetic organisms: 21, 31
- Pantothenate and CoA biosynthesis: 20, 26
- Terpenoid backbone biosynthesis: 18, 24
- Glyoxylate and dicarboxylate metabolism: 17, 28
- Lysine biosynthesis: 17, 24
- Lipopolysaccharide biosynthesis: 17, 27
- Nicotinate and nicotinamide metabolism: 17, 17
- Fructose and mannose metabolism: 16, 20
- Valine, leucine and isoleucine degradation: 16, 12
- Ubiquinone and other terpenoid-quinone biosynthesis: 16, 18
- Vitamin B6 metabolism: 16, 11
- Pentose phosphate pathway: 14, 23
- Peptidoglycan biosynthesis: 14, 21
- Glycerophospholipid metabolism: 13, 24
- Nitrogen metabolism: 12, 42
- Thiamine metabolism: 12, 16
- Riboflavin metabolism: 12, 15
- Propanoate metabolism: 11, 16
- Butanoate metabolism: 11, 15
- Biotin metabolism: 11, 10
- Galactose metabolism: 10, 6
- Histidine metabolism: 10, 16
- Starch and sucrose metabolism: 9, 13
- Glutathione metabolism: 9, 9
- Phenylalanine metabolism: 8, 8
- Biosynthesis of unsaturated fatty acids: 7, 9
- Inositol phosphate metabolism: 6, 7
- Tyrosine metabolism: 6, 4
- D-Glutamine and D-glutamate metabolism: 6, 21
- Benzoate degradation: 6, 5
- Streptomycin biosynthesis: 6, 14
- Lipoic acid metabolism: 6, 4
- C5-Branched dibasic acid metabolism: 5, 9
- Taurine and hypotaurine metabolism: 4, 11
- Glycerolipid metabolism: 4, 10
- beta-Alanine metabolism: 4, 7
- Selenocompound metabolism: 4, 6
- Polyketide sugar unit biosynthesis: 4, 12
- Cyanoamino acid metabolism: 3, 10
- Glucosinolate biosynthesis: 3, 2
- Lysine degradation: 3, 3
- Dioxin degradation: 3, 3
- Xylene degradation: 3, 3
- Chloroalkane and chloroalkene degradation: 3, 10
- Fatty acid degradation: 3, 4
- Pentose and glucuronate interconversions: 2, 4
- Sulfur metabolism: 2, 6
- Penicillin and cephalosporin biosynthesis: 2, 2
- Novobiocin biosynthesis: 2, 4
- Isoquinoline alkaloid biosynthesis: 2, 2
- Tropane, piperidine and pyridine alkaloid biosynthesis: 2, 2
- Phosphonate and phosphinate metabolism: 2, 2
- D-Alanine metabolism: 2, 5
- Butirosin and neomycin biosynthesis: 2, 3
- Aminobenzoate degradation: 2, 3
- Tryptophan metabolism: 2, 6
- Steroid biosynthesis: 2, 1
- Sesquiterpenoid and triterpenoid biosynthesis: 2, 1
- Ascorbate and aldarate metabolism: 1, 2
- Biosynthesis of siderophore group nonribosomal peptides: 1, 2
- Caprolactam degradation: 1, 1
- Benzoxazinoid biosynthesis: 1, 4
- Biosynthesis of vancomycin group antibiotics: 1, 3
- Tetracycline biosynthesis: 1, 5
- Aflatoxin biosynthesis: 1, 5
- Chlorocyclohexane and chlorobenzene degradation: 1, 2
- Fatty acid elongation: 1, 3
- Zeatin biosynthesis: 1, 1
- N-Glycan biosynthesis: 1, 2
- Biosynthesis of ansamycins: 1, 4
- Nitrotoluene degradation: 1, 2
- Retinol metabolism: 1, 1
- Styrene degradation: 1, 1

Biomass reaction BIOMASS_REACTION: glycine + L-tyrosine zwitterion + L-aspartate(1-) + L-lysinium(1+) + L-threonine zwitterion + L-isoleucine zwitterion + L-leucine zwitterion + L-valine zwitterion + L-argininium(1+) + L-asparagine zwitterion + glutamate(1-) + L-glutamine zwitterion + L-proline + L-histidine zwitterion + L-alanine zwitterion + L-serine + L-cysteine zwitterion + L-methionine zwitterion + L-phenylalanine + L-tryptophan zwitterion + AMP + GMP(3-) + CMP + UMP(2-) + dAMP + dGMP(2-) + dCMP(2-) + dTMP + glycogen + ATP => ADP + phosphate + biomass